One subsystem of AGORA 1.03 Lactobacillus jensenii 1153, a genome-scale metabolic model of Lactobacillus jensenii 1153: 6 reactions and 1 gene.

reaction | equation | compartment | EC | gene rule | PMID
Cobinamide adenyltransferase | ATP + Cobinamide + H+ <=> Adenosyl cobinamide + triphosphate(5-) | cytosol | 2.5.1.17 | unknown gene | -
Adenosyl cobinamide kinase | Adenosyl cobinamide + ATP => Adenosyl cobinamide phosphate + ADP + H+ | cytosol | 2.7.1.156 | unknown gene | -
Adenosyl cobinamide phosphate guanyltransferase | Adenosyl cobinamide phosphate + GTP + H+ => Adenosine-GDP-cobinamide + Diphosphate | cytosol | 2.7.7.62 | unknown gene | -
Adenosylcobalamin 5-phosphate synthase | Adenosine-GDP-cobinamide + N1-(alpha-D-ribosyl)-5,6-dimethylbenzimidazole => Adenosylcobalamin + GMP + H+ | cytosol | 2.7.8.26 | unknown gene | -
Cob(II)yrinate a,c-diamide synthase (glutamine-hydrolysing) | 2 ATP + Cobyrinate + 2 L-glutamine + H2O => 2 ADP + Cob(II)yrinate a,c diamide + 2 L-glutamate(1-) + H+ + Diphosphate | cytosol | - | g.1482.peg.1363 | -
alpha-ribazole 5-phosphate phosphatase | N1-(5-Phospho-alpha-D-ribosyl)-5,6-dimethylbenzimidazole + H2O => phosphate + N1-(alpha-D-ribosyl)-5,6-dimethylbenzimidazole | cytosol | 3.1.3.73 | unknown gene | -

Subsystem: Vitamin B12 metabolism